Path2Models BMID000000140960: Toluene degradation
Organism: Streptococcus pneumoniae serotype 19F (strain G54)
1 reaction and 1 gene.
The model assigns no subsystems; reactions are grouped by the KEGG pathway of their KEGG reaction, so a group may be only a fragment of its pathway. Arrows are two-way because the pipeline did not curate directions.

1. R05599 (MNXR16220_i), EC 4.2.1.-
   H2O + (E)-2-benzylidenesuccinyl-CoA(5-) <=> 2-carboxymethyl-3-hydroxyphenylpropionyl-CoA  (intracellular)
   Genes: MetaCyc_GCA3_381_MONOMER